Path2Models BMID000000141974: Tyrosine metabolism
Organism: Tolumonas auensis (strain DSM 9187 / TA4)
7 reactions and 9 genes.
The model assigns no subsystems; reactions are grouped by the KEGG pathway of their KEGG reaction, so a group may be only a fragment of its pathway. Arrows are two-way because the pipeline did not curate directions.

- 2 H(+) + succinate(2-) + NADPH <-> 4-oxobutanoate + H2O + NADP(+) in the intracellular. Succinate-semialdehyde:NADP+ oxidoreductase (EC 1.2.1.16, 1.2.1.79), encoded by Tola_1107. KEGG R00714.
- 2 H(+) + NADH(2-) + succinate(2-) <-> 4-oxobutanoate + H2O + NAD(+) in the intracellular. Succinate-semialdehyde:NAD+ oxidoreductase (EC 1.2.1.16, 1.2.1.24), encoded by Tola_1107 or MetaCyc_GHEF_1146_MONOMER. KEGG R00713.
- 3,4-dihydroxyphenylethyleneglycol + NAD(+) <-> H(+) + NADH(2-) + 3,4-dihydroxymandelaldehyde in the intracellular. 3,4-dihydroxyphenylethyleneglycol:NAD+ oxidoreductase (EC 1.1.1.1), encoded by Tola_2176 or Tola_2876 or MetaCyc_GHEF_2242_MONOMER. KEGG R04880.
- H(+) + NADH(2-) + (4-hydroxyphenyl)acetaldehyde <-> 2-(4-hydroxyphenyl)ethanol + NAD(+) in the intracellular. 4-Hydroxyphenylethanol:NAD+ oxidoreductase (EC 1.1.1.1, 1.1.1.90), encoded by MetaCyc_GHEF_2242_MONOMER. KEGG R04304.
- 2-oxoglutarate + L-tyrosine zwitterion <-> 3-(4-hydroxyphenyl)pyruvate + L-glutamate in the intracellular. L-tyrosine:2-oxoglutarate aminotransferase (EC 2.6.1.1, 2.6.1.5, 2.6.1.57, 2.6.1.9), encoded by Tola_1737 or Tola_1467 or Tola_1524 or MetaCyc_GHEF_1575_MONOMER. KEGG R00734.
- H(+) + H2O + dioxygen + L-tyrosine zwitterion <-> H(+) + NH4(+) + 3-(4-hydroxyphenyl)pyruvate + hydrogen peroxide in the intracellular. L-Tyrosine:oxygen oxidoreductase (deaminating) (EC 1.4.3.2), encoded by Tola_1467 or Tola_1524 or Tola_1737. KEGG R00729.
- pyruvate + L-tyrosine zwitterion <-> 3-(4-hydroxyphenyl)pyruvate + L-alanine zwitterion in the intracellular. L-tyrosine:pyruvate aminotransferase (EC 2.6.1.58), encoded by Tola_1467 or Tola_1524 or Tola_1737. KEGG R09254.

Genes: Tola_1107, MetaCyc_GHEF_1146_MONOMER, Tola_2176, Tola_2876, MetaCyc_GHEF_2242_MONOMER, Tola_1737, Tola_1467, Tola_1524, MetaCyc_GHEF_1575_MONOMER